One subsystem of ER (cumbof/muODE), a genome-scale metabolic model of an organism or community that the file does not name: 19 reactions and 10 genes.

1. ATP phosphohydrolase (protein-secreting), EC 7.1.2.2
   H2O + ATP => Phosphate + H+ + ADP  (cytosol)
   Genes: CP001107_1_109 or CP001107_1_2571 or CP001107_1_1923 or CP001107_1_2027 or CP001107_1_2188

2. ATP:2'-deoxy-5-hydroxymethylcytidine-5'-diphosphate phosphotransferase, EC 2.7.4.6
   ATP + 2'-Deoxy-5-hydroxymethylcytidine-5'-diphosphate <=> ADP + 2'-Deoxy-5-hydroxymethylcytidine-5'-triphosphate  (cytosol)
   Genes: CP001107_1_380

3. ATP:UDP phosphotransferase, EC 2.7.4.6
   ATP + UDP <=> ADP + UTP  (cytosol)
   Genes: CP001107_1_380

4. ATP:GDP phosphotransferase, EC 2.7.4.6
   ATP + GDP <=> ADP + GTP  (cytosol)
   Genes: CP001107_1_380

5. ATP:nucleoside-diphosphate phosphotransferase, EC 2.7.4.6
   ATP + NDP <=> ADP + NTP  (cytosol)
   Genes: CP001107_1_380

6. ATP:CDP phosphotransferase, EC 2.7.4.6
   ATP + CDP <=> ADP + CTP  (cytosol)
   Genes: CP001107_1_380

7. ATP:IDP phosphotransferase, EC 2.7.4.6
   ATP + IDP <=> ADP + ITP  (cytosol)
   Genes: CP001107_1_380

8. ATP:dADP phosphotransferase, EC 2.7.4.6
   ATP + dADP <=> ADP + dATP  (cytosol)
   Genes: CP001107_1_380

9. dCDP nucleotidohydrolase, EC 3.6.1.9, 3.6.1.12, 3.6.1.65
   H2O + dCDP => Phosphate + 2 H+ + dCMP  (cytosol)
   Genes: CP001107_1_2920

10. dCMP aminohydrolase, EC 3.5.4.12
   H2O + H+ + dCMP => NH3 + dUMP  (cytosol)
   Genes: CP001107_1_102

11. 5,10-Methylenetetrahydrofolate:dUMP C-methyltransferase, EC 2.1.1.45
   5-10-Methylenetetrahydrofolate + dUMP => Dihydrofolate + dTMP  (cytosol)
   Genes: CP001107_1_1082

12. TMDSf, EC 2.1.1.45
   5-10-Methylenetetrahydrofolate + dUMP + FMNH2 <=> H+ + FMN + Tetrahydrofolate + dTMP  (cytosol)
   Genes: CP001107_1_1082

13. ATP:dGDP phosphotransferase, EC 2.7.4.6
   ATP + dGDP <=> ADP + dGTP  (cytosol)
   Genes: CP001107_1_380

14. ATP:dTDP phosphotransferase, EC 2.7.4.6
   ATP + dTDP <=> ADP + TTP  (cytosol)
   Genes: CP001107_1_380

15. ATP:dCDP phosphotransferase, EC 2.7.4.6
   ATP + dCDP <=> ADP + dCTP  (cytosol)
   Genes: CP001107_1_380

16. ATP:dUDP phosphotransferase, EC 2.7.4.6
   ATP + dUDP <=> ADP + dUTP  (cytosol)
   Genes: CP001107_1_380

17. ATP:dIDP phosphotransferase, EC 2.7.4.6
   ATP + dIDP <=> ADP + dITP  (cytosol)
   Genes: CP001107_1_380

18. ATP:deoxynucleoside-phosphate phosphotransferase, EC 2.7.4.25, 2.7.4.14, 2.7.4.13
   ATP + Deoxynucleoside phosphate <=> ADP + Deoxynucleoside diphosphate  (cytosol)
   Genes: CP001107_1_1421

19. dCMP deaminase (CMP), EC 3.5.4.12
   H2O + H+ + CMP => NH3 + UMP  (cytosol)
   Genes: CP001107_1_102

Genes: CP001107_1_109, CP001107_1_2571, CP001107_1_1923, CP001107_1_2027, CP001107_1_2188, CP001107_1_380, CP001107_1_102, CP001107_1_2920, CP001107_1_1082, CP001107_1_1421

Subsystem: pyrimidine deoxyribonucleotides biosynthesis from CTP